flattened_model_test (manuelgloeckler/ncmw): Amino Acids Transporter
Organism: an organism or community that the file does not name
34 reactions and 49 genes.

- ATP_C10H16N5O13P3 [cytosol] + H2O_H2O [cytosol] + L-Methionine_C5H11NO2S [extraorganism] => ADP_C10H15N5O10P2 [cytosol] + H+ [cytosol] + Phosphate_H3O4P [cytosol] + L-Methionine_C5H11NO2S [cytosol]. L-methionine transport via ABC system (periplasm), encoded by FAEPRAA2165_03035 [iFap484_fbc2__G_FAEPRAA2165_03035] and FAEPRAA2165_03034 [iFap484_fbc2__G_FAEPRAA2165_03034] and FAEPRAA2165_01277 [iFap484_fbc2__G_FAEPRAA2165_01277] and FAEPRAA2165_01278 [iFap484_fbc2__G_FAEPRAA2165_01278].
- ATP_C10H16N5O13P3 [cytosol] + H2O_H2O [cytosol] + L-Threonine_C4H9NO3 [extraorganism] => ADP_C10H15N5O10P2 [cytosol] + H+ [cytosol] + Phosphate_H3O4P [cytosol] + L-Threonine_C4H9NO3 [cytosol]. L-threonine transport via ABC system (periplasm), encoded by FAEPRAA2165_01072 [iFap484_fbc2__G_FAEPRAA2165_01072] and FAEPRAA2165_01071 [iFap484_fbc2__G_FAEPRAA2165_01071] and FAEPRAA2165_01070 [iFap484_fbc2__G_FAEPRAA2165_01070] and FAEPRAA2165_01069 [iFap484_fbc2__G_FAEPRAA2165_01069] and FAEPRAA2165_01068 [iFap484_fbc2__G_FAEPRAA2165_01068].
- L-Threonine_C4H9NO3 [extraorganism] + Sodium_Na [extraorganism] => L-Threonine_C4H9NO3 [cytosol] + Sodium_Na [cytosol]. L-threonine  via sodium symport (periplasm), encoded by FAEPRAA2165_00041 [iFap484_fbc2__G_FAEPRAA2165_00041].
- Sodium_Na [extraorganism] + L-Proline_C5H9NO2 [extraorganism] => Sodium_Na [cytosol] + L-Proline_C5H9NO2 [cytosol]. Na+/Proline-L symporter (periplasm), encoded by FAEPRAA2165_02752 [iFap484_fbc2__G_FAEPRAA2165_02752].
- H+ [extraorganism] + L-Alanine_C3H7NO2 [extraorganism] => H+ [cytosol] + L-Alanine_C3H7NO2 [cytosol]. L-alanine transport in via proton symport (periplasm), encoded by FAEPRAA2165_00412 [iFap484_fbc2__G_FAEPRAA2165_00412] and FAEPRAA2165_02611 [iFap484_fbc2__G_FAEPRAA2165_02611].
- Sodium_Na [extraorganism] + L-Alanine_C3H7NO2 [extraorganism] => Sodium_Na [cytosol] + L-Alanine_C3H7NO2 [cytosol]. L-alanine transport in via sodium symport (periplasm), encoded by FAEPRAA2165_00412 [iFap484_fbc2__G_FAEPRAA2165_00412] and FAEPRAA2165_02611 [iFap484_fbc2__G_FAEPRAA2165_02611].
- Sodium_Na [extraorganism] + L-Serine_C3H7NO3 [extraorganism] => Sodium_Na [cytosol] + L-Serine_C3H7NO3 [cytosol]. L-serine via sodium symport (periplasm), encoded by FAEPRAA2165_00041 [iFap484_fbc2__G_FAEPRAA2165_00041].
- L-Tyrosine_C9H11NO3 [b] <=> L-Tyrosine_C9H11NO3 [extraorganism]. L-tyrosine transport via diffusion (extracellular to periplasm), no gene assigned.
- Sodium_Na [extraorganism] + L-Tyrosine_C9H11NO3 [extraorganism] => Sodium_Na [cytosol] + L-Tyrosine_C9H11NO3 [cytosol]. L-tyrosine transport in via sodium symport (periplasm), encoded by FAEPRAA2165_02628 [iFap484_fbc2__G_FAEPRAA2165_02628].
- ATP_C10H16N5O13P3 [cytosol] + H2O_H2O [cytosol] + L-Glutamine_C5H10N2O3 [extraorganism] => ADP_C10H15N5O10P2 [cytosol] + H+ [cytosol] + Phosphate_H3O4P [cytosol] + L-Glutamine_C5H10N2O3 [cytosol]. L-glutamine transport via ABC system (periplasm), encoded by FAEPRAA2165_03088 [iFap484_fbc2__G_FAEPRAA2165_03088] and FAEPRAA2165_03087 [iFap484_fbc2__G_FAEPRAA2165_03087].
- ATP_C10H16N5O13P3 [cytosol] + H2O_H2O [cytosol] + L-Cysteine_C3H7NO2S [extraorganism] => ADP_C10H15N5O10P2 [cytosol] + H+ [cytosol] + Phosphate_H3O4P [cytosol] + L-Cysteine_C3H7NO2S [cytosol]. L-cysteine uptake via ABC system (periplasm), encoded by FAEPRAA2165_01220 [iFap484_fbc2__G_FAEPRAA2165_01220] and FAEPRAA2165_01218 [iFap484_fbc2__G_FAEPRAA2165_01218] and FAEPRAA2165_03374 [iFap484_fbc2__G_FAEPRAA2165_03374].
- Sodium_Na [extraorganism] + Glycine_C2H5NO2 [extraorganism] => Sodium_Na [cytosol] + Glycine_C2H5NO2 [cytosol]. glycine transport in via sodium symport (periplasm), encoded by FAEPRAA2165_00412 [iFap484_fbc2__G_FAEPRAA2165_00412] and FAEPRAA2165_02611 [iFap484_fbc2__G_FAEPRAA2165_02611].
- ATP_C10H16N5O13P3 [cytosol] + H2O_H2O [cytosol] + L-Tryptophan_C11H12N2O2 [extraorganism] => ADP_C10H15N5O10P2 [cytosol] + H+ [cytosol] + Phosphate_H3O4P [cytosol] + L-Tryptophan_C11H12N2O2 [cytosol]. L-Tryptophan transport in via sodium symport (periplasm), encoded by FAEPRAA2165_03445 [iFap484_fbc2__G_FAEPRAA2165_03445].
- ATP_C10H16N5O13P3 [cytosol] + H2O_H2O [cytosol] + L-Methionine_C5H11NO2S [extraorganism] => ADP_C10H15N5O10P2 [cytosol] + H+ [cytosol] + Phosphate_H3O4P [cytosol] + L-Methionine_C5H11NO2S [cytosol]. L-methionine transport via ABC system (periplasm), encoded by BIFADO_00810 [iBif452_fbc2__G_BIFADO_00810] and BIFADO_02028 [iBif452_fbc2__G_BIFADO_02028] and BIFADO_00812 [iBif452_fbc2__G_BIFADO_00812] and BIFADO_02030 [iBif452_fbc2__G_BIFADO_02030] and BIFADO_00811 [iBif452_fbc2__G_BIFADO_00811] and BIFADO_02029 [iBif452_fbc2__G_BIFADO_02029].
- ATP_C10H16N5O13P3 [cytosol] + H2O_H2O [cytosol] + L-Valine_C5H11NO2 [extraorganism] => ADP_C10H15N5O10P2 [cytosol] + H+ [cytosol] + Phosphate_H3O4P [cytosol] + L-Valine_C5H11NO2 [cytosol]. L-valine transport via ABC system (periplasm), encoded by BIFADO_00241 [iBif452_fbc2__G_BIFADO_00241] and BIFADO_00721 [iBif452_fbc2__G_BIFADO_00721] and BIFADO_00237 [iBif452_fbc2__G_BIFADO_00237] and BIFADO_00722 [iBif452_fbc2__G_BIFADO_00722] and BIFADO_00238 [iBif452_fbc2__G_BIFADO_00238] and BIFADO_00723 [iBif452_fbc2__G_BIFADO_00723] and BIFADO_00239 [iBif452_fbc2__G_BIFADO_00239] and BIFADO_00724 [iBif452_fbc2__G_BIFADO_00724] and BIFADO_00240 [iBif452_fbc2__G_BIFADO_00240] and BIFADO_00725 [iBif452_fbc2__G_BIFADO_00725] and BIFADO_00239 [iBif452_fbc2__G_BIFADO_00239] and BIFADO_00724 [iBif452_fbc2__G_BIFADO_00724].
- H+ [cytosol] + L-Valine_C5H11NO2 [extraorganism] => H+ [extraorganism] + L-Valine_C5H11NO2 [cytosol]. L-valine transport via eflux system (periplasm), encoded by BIFADO_01004 [iBif452_fbc2__G_BIFADO_01004] and BIFADO_01002 [iBif452_fbc2__G_BIFADO_01002].
- ATP_C10H16N5O13P3 [cytosol] + H2O_H2O [cytosol] + L-Isoleucine_C6H13NO2 [extraorganism] => ADP_C10H15N5O10P2 [cytosol] + H+ [cytosol] + Phosphate_H3O4P [cytosol] + L-Isoleucine_C6H13NO2 [cytosol]. L-isoleucine transport via ABC system (periplasm), encoded by BIFADO_00241 [iBif452_fbc2__G_BIFADO_00241] and BIFADO_00721 [iBif452_fbc2__G_BIFADO_00721] and BIFADO_00237 [iBif452_fbc2__G_BIFADO_00237] and BIFADO_00722 [iBif452_fbc2__G_BIFADO_00722] and BIFADO_00238 [iBif452_fbc2__G_BIFADO_00238] and BIFADO_00723 [iBif452_fbc2__G_BIFADO_00723] and BIFADO_00239 [iBif452_fbc2__G_BIFADO_00239] and BIFADO_00724 [iBif452_fbc2__G_BIFADO_00724] and BIFADO_00240 [iBif452_fbc2__G_BIFADO_00240] and BIFADO_00725 [iBif452_fbc2__G_BIFADO_00725] and BIFADO_00239 [iBif452_fbc2__G_BIFADO_00239] and BIFADO_00724 [iBif452_fbc2__G_BIFADO_00724].
- H+ [cytosol] + L-Isoleucine_C6H13NO2 [extraorganism] => H+ [extraorganism] + L-Isoleucine_C6H13NO2 [cytosol]. L-Isoleucine transport via eflux system (periplasm), encoded by BIFADO_01004 [iBif452_fbc2__G_BIFADO_01004] and BIFADO_01002 [iBif452_fbc2__G_BIFADO_01002].
- ATP_C10H16N5O13P3 [cytosol] + H2O_H2O [cytosol] + L-Leucine_C6H13NO2 [extraorganism] => ADP_C10H15N5O10P2 [cytosol] + H+ [cytosol] + Phosphate_H3O4P [cytosol] + L-Leucine_C6H13NO2 [cytosol]. L-leucine transport via ABC system (periplasm), encoded by BIFADO_00241 [iBif452_fbc2__G_BIFADO_00241] and BIFADO_00721 [iBif452_fbc2__G_BIFADO_00721] and BIFADO_00237 [iBif452_fbc2__G_BIFADO_00237] and BIFADO_00722 [iBif452_fbc2__G_BIFADO_00722] and BIFADO_00238 [iBif452_fbc2__G_BIFADO_00238] and BIFADO_00723 [iBif452_fbc2__G_BIFADO_00723] and BIFADO_00239 [iBif452_fbc2__G_BIFADO_00239] and BIFADO_00724 [iBif452_fbc2__G_BIFADO_00724] and BIFADO_00240 [iBif452_fbc2__G_BIFADO_00240] and BIFADO_00725 [iBif452_fbc2__G_BIFADO_00725] and BIFADO_00239 [iBif452_fbc2__G_BIFADO_00239] and BIFADO_00724 [iBif452_fbc2__G_BIFADO_00724].
- H+ [cytosol] + L-Leucine_C6H13NO2 [extraorganism] => H+ [extraorganism] + L-Leucine_C6H13NO2 [cytosol]. L-valine transport via eflux system (periplasm), encoded by BIFADO_01004 [iBif452_fbc2__G_BIFADO_01004] and BIFADO_01002 [iBif452_fbc2__G_BIFADO_01002].
- H+ [cytosol] + L-Arginine_C6H14N4O2 [extraorganism] => H+ [extraorganism] + L-Arginine_C6H14N4O2 [cytosol]. L-arginine transport out via proton antiport (cytoplasm to periplasm), encoded by BIFADO_00503 [iBif452_fbc2__G_BIFADO_00503].
- ATP_C10H16N5O13P3 [cytosol] + H2O_H2O [cytosol] + L-Threonine_C4H9NO3 [extraorganism] => ADP_C10H15N5O10P2 [cytosol] + H+ [cytosol] + Phosphate_H3O4P [cytosol] + L-Threonine_C4H9NO3 [cytosol]. L-threonine transport via ABC system (periplasm), encoded by BIFADO_00241 [iBif452_fbc2__G_BIFADO_00241] and BIFADO_00721 [iBif452_fbc2__G_BIFADO_00721] and BIFADO_00237 [iBif452_fbc2__G_BIFADO_00237] and BIFADO_00722 [iBif452_fbc2__G_BIFADO_00722] and BIFADO_00238 [iBif452_fbc2__G_BIFADO_00238] and BIFADO_00723 [iBif452_fbc2__G_BIFADO_00723] and BIFADO_00239 [iBif452_fbc2__G_BIFADO_00239] and BIFADO_00724 [iBif452_fbc2__G_BIFADO_00724] and BIFADO_00240 [iBif452_fbc2__G_BIFADO_00240] and BIFADO_00725 [iBif452_fbc2__G_BIFADO_00725] and BIFADO_00239 [iBif452_fbc2__G_BIFADO_00239] and BIFADO_00724 [iBif452_fbc2__G_BIFADO_00724].
- L-Threonine_C4H9NO3 [extraorganism] + Sodium_Na [extraorganism] => L-Threonine_C4H9NO3 [cytosol] + Sodium_Na [cytosol]. L-threonine  via sodium symport (periplasm), encoded by BIFADO_00769 [iBif452_fbc2__G_BIFADO_00769].
- Sodium_Na [extraorganism] + L-Proline_C5H9NO2 [extraorganism] => Sodium_Na [cytosol] + L-Proline_C5H9NO2 [cytosol]. Na+/Proline-L symporter (periplasm), encoded by BIFADO_00177 [iBif452_fbc2__G_BIFADO_00177].
- ATP_C10H16N5O13P3 [cytosol] + H2O_H2O [cytosol] + L-Cysteine_C3H7NO2S [extraorganism] => ADP_C10H15N5O10P2 [cytosol] + H+ [cytosol] + Phosphate_H3O4P [cytosol] + L-Cysteine_C3H7NO2S [cytosol]. L-cysteine uptake via ABC system (periplasm), encoded by BIFADO_00755 [iBif452_fbc2__G_BIFADO_00755].
- Sodium_Na [extraorganism] + L-Serine_C3H7NO3 [extraorganism] => Sodium_Na [cytosol] + L-Serine_C3H7NO3 [cytosol]. L-serine via sodium symport (periplasm), encoded by BIFADO_00769 [iBif452_fbc2__G_BIFADO_00769].
- ATP_C10H16N5O13P3 [cytosol] + H2O_H2O [cytosol] + L-Glutamine_C5H10N2O3 [extraorganism] => ADP_C10H15N5O10P2 [cytosol] + H+ [cytosol] + Phosphate_H3O4P [cytosol] + L-Glutamine_C5H10N2O3 [cytosol]. L-Glutamine transport via ABC system (periplasm), encoded by BIFADO_00895 [iBif452_fbc2__G_BIFADO_00895].
- ATP_C10H16N5O13P3 [cytosol] + H2O_H2O [cytosol] + L-Glutamate_C5H9NO4 [extraorganism] => ADP_C10H15N5O10P2 [cytosol] + H+ [cytosol] + Phosphate_H3O4P [cytosol] + L-Glutamate_C5H9NO4 [cytosol]. L-glutamate transport via ABC system (periplasm), encoded by BIFADO_00898 [iBif452_fbc2__G_BIFADO_00898] and BIFADO_00897 [iBif452_fbc2__G_BIFADO_00897] and BIFADO_00899 [iBif452_fbc2__G_BIFADO_00899] and BIFADO_00900 [iBif452_fbc2__G_BIFADO_00900].
- ATP_C10H16N5O13P3 [cytosol] + H2O_H2O [cytosol] + L-Valine_C5H11NO2 [extraorganism] => ADP_C10H15N5O10P2 [cytosol] + H+ [cytosol] + Phosphate_H3O4P [cytosol] + L-Valine_C5H11NO2 [cytosol]. L-valine transport via ABC system (periplasm), encoded by FAEPRAA2165_01072 [iFap484_fbc2__G_FAEPRAA2165_01072] and FAEPRAA2165_01071 [iFap484_fbc2__G_FAEPRAA2165_01071] and FAEPRAA2165_01070 [iFap484_fbc2__G_FAEPRAA2165_01070] and FAEPRAA2165_01069 [iFap484_fbc2__G_FAEPRAA2165_01069] and FAEPRAA2165_01072 [iFap484_fbc2__G_FAEPRAA2165_01072] and FAEPRAA2165_01068 [iFap484_fbc2__G_FAEPRAA2165_01068] and FAEPRAA2165_01069 [iFap484_fbc2__G_FAEPRAA2165_01069].
- H+ [extraorganism] + L-Valine_C5H11NO2 [cytosol] => H+ [cytosol] + L-Valine_C5H11NO2 [extraorganism]. L-valine transport via ABC system (periplasm), encoded by FAEPRAA2165_02753 [iFap484_fbc2__G_FAEPRAA2165_02753] and FAEPRAA2165_02754 [iFap484_fbc2__G_FAEPRAA2165_02754].
- ATP_C10H16N5O13P3 [cytosol] + H2O_H2O [cytosol] + L-Isoleucine_C6H13NO2 [extraorganism] => ADP_C10H15N5O10P2 [cytosol] + H+ [cytosol] + Phosphate_H3O4P [cytosol] + L-Isoleucine_C6H13NO2 [cytosol]. L-isoleucine transport via ABC system (periplasm), encoded by FAEPRAA2165_01072 [iFap484_fbc2__G_FAEPRAA2165_01072] and FAEPRAA2165_01071 [iFap484_fbc2__G_FAEPRAA2165_01071] and FAEPRAA2165_01070 [iFap484_fbc2__G_FAEPRAA2165_01070] and FAEPRAA2165_01069 [iFap484_fbc2__G_FAEPRAA2165_01069] and FAEPRAA2165_01072 [iFap484_fbc2__G_FAEPRAA2165_01072] and FAEPRAA2165_01068 [iFap484_fbc2__G_FAEPRAA2165_01068] and FAEPRAA2165_01069 [iFap484_fbc2__G_FAEPRAA2165_01069].
- H+ [extraorganism] + L-Isoleucine_C6H13NO2 [cytosol] => H+ [cytosol] + L-Isoleucine_C6H13NO2 [extraorganism]. L-isoleucine transport via ABC system (periplasm), encoded by FAEPRAA2165_02753 [iFap484_fbc2__G_FAEPRAA2165_02753] and FAEPRAA2165_02754 [iFap484_fbc2__G_FAEPRAA2165_02754].
- ATP_C10H16N5O13P3 [cytosol] + H2O_H2O [cytosol] + L-Leucine_C6H13NO2 [extraorganism] => ADP_C10H15N5O10P2 [cytosol] + H+ [cytosol] + Phosphate_H3O4P [cytosol] + L-Leucine_C6H13NO2 [cytosol]. L-leucine transport via ABC system (periplasm), encoded by FAEPRAA2165_01072 [iFap484_fbc2__G_FAEPRAA2165_01072] and FAEPRAA2165_01071 [iFap484_fbc2__G_FAEPRAA2165_01071] and FAEPRAA2165_01070 [iFap484_fbc2__G_FAEPRAA2165_01070] and FAEPRAA2165_01069 [iFap484_fbc2__G_FAEPRAA2165_01069] and FAEPRAA2165_01072 [iFap484_fbc2__G_FAEPRAA2165_01072] and FAEPRAA2165_01068 [iFap484_fbc2__G_FAEPRAA2165_01068] and FAEPRAA2165_01069 [iFap484_fbc2__G_FAEPRAA2165_01069].
- H+ [extraorganism] + L-Leucine_C6H13NO2 [cytosol] => H+ [cytosol] + L-Leucine_C6H13NO2 [extraorganism]. L-leucine transport via ABC system (periplasm), encoded by FAEPRAA2165_02753 [iFap484_fbc2__G_FAEPRAA2165_02753] and FAEPRAA2165_02754 [iFap484_fbc2__G_FAEPRAA2165_02754].

Genes: FAEPRAA2165_03035, FAEPRAA2165_03034, FAEPRAA2165_01277, FAEPRAA2165_01278, FAEPRAA2165_01072, FAEPRAA2165_01071, FAEPRAA2165_01070, FAEPRAA2165_01069, FAEPRAA2165_01068, FAEPRAA2165_02753, FAEPRAA2165_02754, FAEPRAA2165_00041, FAEPRAA2165_02752, FAEPRAA2165_00412, FAEPRAA2165_02611, FAEPRAA2165_02628, FAEPRAA2165_03088, FAEPRAA2165_03087, FAEPRAA2165_01220, FAEPRAA2165_01218, FAEPRAA2165_03374, FAEPRAA2165_03445, BIFADO_00810, BIFADO_02028, BIFADO_00812, BIFADO_02030, BIFADO_00811, BIFADO_02029, BIFADO_00241, BIFADO_00721, BIFADO_00237, BIFADO_00722, BIFADO_00238, BIFADO_00723, BIFADO_00239, BIFADO_00724, BIFADO_00240, BIFADO_00725, BIFADO_01004, BIFADO_01002, BIFADO_00503, BIFADO_00769, BIFADO_00177, BIFADO_00755, BIFADO_00895, BIFADO_00898, BIFADO_00897, BIFADO_00899, BIFADO_00900